GCA_002959915.1 (dienerlab/2026_strain_course): adenosine deoxyribonucleotides de novo biosynthesis
Organism: an organism or community that the file does not name
17 reactions and 2 genes.

1. ATP:2'-deoxy-5-hydroxymethylcytidine-5'-diphosphate phosphotransferase (rxn00107_c0), EC 2.7.4.6
   ATP + 2'-Deoxy-5-hydroxymethylcytidine-5'-diphosphate <-> ADP + 2'-Deoxy-5-hydroxymethylcytidine-5'-triphosphate  (cytosol)

2. ATP:UDP phosphotransferase (rxn00117_c0), EC 2.7.4.6
   ATP + UDP <-> ADP + UTP  (cytosol)

3. ATP:GDP phosphotransferase (rxn00237_c0), EC 2.7.4.6
   ATP + GDP <-> ADP + GTP  (cytosol)

4. ATP:nucleoside-diphosphate phosphotransferase (rxn00238_c0), EC 2.7.4.6
   ATP + NDP <-> ADP + NTP  (cytosol)

5. ATP:CDP phosphotransferase (rxn00409_c0), EC 2.7.4.6
   ATP + CDP <-> ADP + CTP  (cytosol)

6. ATP:IDP phosphotransferase (rxn00515_c0), EC 2.7.4.6
   ATP + IDP <-> ADP + ITP  (cytosol)

7. ATP:dTDP phosphotransferase (rxn01512_c0), EC 2.7.4.6
   ATP + dTDP <-> ADP + TTP  (cytosol)

8. ATP:dIDP phosphotransferase (rxn02517_c0), EC 2.7.4.6
   ATP + dIDP <-> ADP + dITP  (cytosol)

9. ATP:dADP phosphotransferase (rxn00839_c0), EC 2.7.4.6
   ATP + dADP <-> ADP + dATP  (cytosol)

10. ATP:dGDP phosphotransferase (rxn01353_c0), EC 2.7.4.6
   ATP + dGDP <-> ADP + dGTP  (cytosol)

11. ATP:dCDP phosphotransferase (rxn01673_c0), EC 2.7.4.6
   ATP + dCDP <-> ADP + dCTP  (cytosol)

12. ATP:dUDP phosphotransferase (rxn01678_c0), EC 2.7.4.6
   ATP + dUDP <-> ADP + dUTP  (cytosol)

13. 2'-Deoxyadenosine 5'-diphosphate:oxidized-thioredoxin 2'-oxidoreductase (rxn05231_c0), EC 1.17.4.1
   ADP + trdrd -> H2O + dADP + trdox  (cytosol)
   Genes: PPDE01000003_1_86 and PPDE01000003_1_87

14. 2'-Deoxyribonucleoside diphosphate:oxidized-thioredoxin 2'-oxidoreductase (rxn06641_c0), EC 1.17.4.1
   H2O + trdox + 2'-Deoxyribonucleoside diphosphate <-> trdrd + Ribonucleoside diphosphate  (cytosol)
   Genes: PPDE01000003_1_86 and PPDE01000003_1_87

15. 2'-Deoxyguanosine 5'-diphosphate:oxidized-thioredoxin 2'-oxidoreductase (rxn05233_c0), EC 1.17.4.1
   GDP + trdrd -> H2O + dGDP + trdox  (cytosol)
   Genes: PPDE01000003_1_86 and PPDE01000003_1_87

16. 2'-Deoxyuridine 5'-diphosphate:oxidized-thioredoxin 2'-oxidoreductase (rxn06075_c0), EC 1.17.4.1
   UDP + trdrd -> H2O + dUDP + trdox  (cytosol)
   Genes: PPDE01000003_1_86 and PPDE01000003_1_87

17. 2'-Deoxycytidine diphosphate:oxidized-thioredoxin 2'-oxidoreductase (rxn06076_c0), EC 1.17.4.1
   CDP + trdrd -> H2O + dCDP + trdox  (cytosol)
   Genes: PPDE01000003_1_86 and PPDE01000003_1_87

Genes: PPDE01000003_1_86, PPDE01000003_1_87